AGORA2 Enterococcus faecium EnGen0312: Vitamin B6 metabolism
Organism: Enterococcus faecium EnGen0312
4 reactions and 5 genes.

1. Erythrose 4-phosphate dehydrogenase (E4PD), EC 1.2.1.72
   D-Erythrose 4-phosphate + H2O + NAD+ <-> 4-Phospho-D-erythronate + 2 H+ + NADH  (cytosol)
   Genes: 1158652.3.1293.peg or 1158652.3.1733.peg

2. Erythronate 4-phosphate (4per) dehydrogenase (PERD), EC 1.1.1.290
   4-Phospho-D-erythronate + NAD+ <-> H+ + NADH + 2-Oxo-3-hydroxy-4-phosphobutanoate  (cytosol)
   Genes: 1158652.3.1975_4.peg or 1158652.3.2547_4.peg

3. Pyridoxine biosynthesis glutamine amidotransferase (PLPS), EC 2.4.2.-
   Glyceraldehyde 3-phosphate + L-glutamine + D-ribulose 5-phosphate(2-) -> L-glutamate + 3 H2O + H+ + phosphate + Pyridoxal 5-phosphate  (cytosol)

4. Pyridoxal Kinase (PYDXK), EC 2.7.1.35
   ATP + Pyridoxal -> ADP + H+ + Pyridoxal 5-phosphate  (cytosol)
   Genes: 1158652.3.1187_12.peg